Amino acids and related molecules in an organism or community that the file does not name
Subsystem of NT5020 (franciscozorrilla/melanie_screen_GEMs), a genome-scale metabolic model of an organism or community that the file does not name. It holds 8 reactions.
The model file names no subsystems; reactions are grouped by the subsystem or pathway that their identifiers have in BiGG, VMH, KEGG or MetaCyc, so a group may be only a fragment of its pathway.

reaction | equation | compartment | EC | gene rule | PMID
Tetrahydrodipicolinate acetyltransferase | Acetyl-CoA + H2O + 2,3,4,5-Tetrahydrodipicolinate => Coenzyme A + N Acetyl L 2 amino 6 oxopimelate | cytosol | 2.3.1.-, 2.3.1.89 | - | -
Acetyl L L diaminopimelate aminotransferase | L-Glutamate + N Acetyl L 2 amino 6 oxopimelate => 2-Oxoglutarate + N6 Acetyl LL 2 6 diaminopimelate | cytosol | - | - | -
N6 acetyl LL 2 6 diaminoheptanedioate amidohydrolase | H2O + N6 Acetyl LL 2 6 diaminopimelate <=> LL-2,6-Diaminoheptanedioate + Acetate | cytosol | - | - | -
Imidazoleglycerol phosphate dehydratase | D-erythro-1-(Imidazol-4-yl)glycerol 3-phosphate + H+ => H2O + 3-(Imidazol-4-yl)-2-oxopropyl phosphate | cytosol | 4.2.1.19 | - | -
L methionine R oxide reductase  trdrd | Reduced thioredoxin + L methionine R oxide => H2O + L-Methionine + Oxidized thioredoxin | cytosol | - | - | -
L methionine S oxide reductase  trdrd | Reduced thioredoxin + L Methionine S oxide => H2O + L-Methionine + Oxidized thioredoxin | cytosol | 1.8.4.13, 1.8.4.14 | - | -
Phosphoribosyl AMP cyclohydrolase | H+ + H2O + 1-(5-Phosphoribosyl)-AMP => 1-(5-Phosphoribosyl)-5-[(5-phosphoribosylamino)methylideneamino]imidazole-4-carboxamide | cytosol | 3.5.4.19 | - | -
5 deoxyribos 5 ylhomocysteinase | H2O + S-Ribosyl-L-homocysteine => L-Homocysteine + D-Ribose | cytosol | 4.4.1.21 | - | -